Transport in Fusobacterium varium
Subsystem of 856.21 (emmamglass/PATHGENN), a genome-scale metabolic model of Fusobacterium varium. It holds 43 reactions.
The model file names no subsystems; reactions are grouped by the subsystem or pathway that their identifiers have in BiGG, VMH, KEGG or MetaCyc, so a group may be only a fragment of its pathway.

- Mn2+ [extracellular] + H2O [extracellular] + ATP [cytosol] <-> Mn2+ [cytosol] + ADP [cytosol] + Phosphate [cytosol] + H+ [cytosol]. Abc-Type Manganese Permease Complex (EC 3.6.3.35, 3.A.1.15.-, 7.2.2.c), no gene assigned.
- Folate [extracellular] + H+ [extracellular] <-> H+ [cytosol] + Folate [cytosol]. Folate Transport Via Proton Simport, no gene assigned.
- Mg [extracellular] + H2O [extracellular] + ATP [cytosol] -> ADP [cytosol] + Phosphate [cytosol] + H+ [cytosol] + Mg [cytosol]. Mg2+-Importing Atpase (EC 3.6.3.2, 7.2.2.m), no gene assigned.
- Thyminose [extracellular] <-> Thyminose [cytosol]. Trans-Rxnavi-26433.Ce.Brachyexp.2-Deoxyribose_2-Deoxyribose, no gene assigned.
- PAN [extracellular] <-> PAN [cytosol]. Pantothenate transport via diffusion (extracellular to periplasm), no gene assigned.
- Thiamin [extracellular] + H+ [extracellular] <-> H+ [cytosol] + Thiamin [cytosol]. Thiamine Transporter, no gene assigned.
- 2 L-Leucine [extracellular] + 2 H+ [extracellular] <-> 2 H+ [cytosol] + 2 L-Leucine [cytosol]. Cotransport of L-leucine and H+, no gene assigned.
- Citrulline [extracellular] + H+ [extracellular] <-> H+ [cytosol] + Citrulline [cytosol]. L-Citrulline transport in via proton symport, no gene assigned.
- Oxaloacetate [extracellular] + H+ [extracellular] + 2 Na+ [extracellular] <-> CO2 [cytosol] + Pyruvate [cytosol] + 2 Na+ [cytosol]. Oxaloacetate Decarboxylase (na pump), no gene assigned.
- Pyridoxol [extracellular] + H2O [cytosol] + ATP [cytosol] -> ADP [cytosol] + Phosphate [cytosol] + H+ [cytosol] + Pyridoxol [cytosol]. Pyridoxine active transporter, no gene assigned.
- Nicotinamide [extracellular] <-> Nicotinamide [cytosol]. Nicotinamide Transport, no gene assigned.
- L-Tryptophan [extracellular] + H+ [extracellular] <-> L-Tryptophan [cytosol] + H+ [cytosol]. Trans-Rxnbwi-115637.Ce.Maizeexp.Trp_Trp (EC 2.A.3.1.-), no gene assigned.
- Co2+ [extracellular] + H2O [extracellular] + ATP [cytosol] <-> ADP [cytosol] + Phosphate [cytosol] + H+ [cytosol] + Co2+ [cytosol]. Rxnbwi-115367.Ce, no gene assigned.
- 2 L-Cysteine [extracellular] + 2 H+ [extracellular] <-> 2 H+ [cytosol] + 2 L-Cysteine [cytosol]. Cotransport of L-cysteine and H+, no gene assigned.
- L-Valine [extracellular] + H2O [extracellular] + ATP [cytosol] -> ADP [cytosol] + Phosphate [cytosol] + H+ [cytosol] + L-Valine [cytosol]. Nonpolar-Amino-Acid-Transporting Atpase (EC 3.6.3.22), no gene assigned.
- BIOT [extracellular] + H+ [extracellular] <-> H+ [cytosol] + BIOT [cytosol]. Biotin uptake, no gene assigned.
- Cytidine [extracellular] <-> Cytidine [cytosol]. cytidine transport via diffusion (extracellular to periplasm), no gene assigned.
- L-Tyrosine [extracellular] <-> L-Tyrosine [cytosol]. L-tyrosine transport via diffusion (extracellular to periplasm), no gene assigned.
- 2 Cl- [extracellular] + H+ [extracellular] <-> H+ [cytosol] + 2 Cl- [cytosol]. Chloride/Proton Antiport, no gene assigned.
- 3 Phosphate [extracellular] + 3 ADP [cytosol] + 14 H+ [extracellular] <-> 3 H2O [cytosol] + 3 ATP [cytosol] + 11 H+ [cytosol]. Light_rxn_2, no gene assigned.
- Ca2+ [extracellular] + H2O [extracellular] + ATP [cytosol] <-> Ca2+ [cytosol] + ADP [cytosol] + Phosphate [cytosol] + H+ [cytosol]. calcium efflux  via ABC system (EC 3.6.3.-, 3.6.3.8, 7.2.2.h), no gene assigned.
- Thyminose [extracellular] + H2O [extracellular] + ATP [cytosol] -> ADP [cytosol] + Phosphate [cytosol] + H+ [cytosol] + Thyminose [cytosol]. Monosaccharide-Transporting Atpase (EC 3.6.3.17), no gene assigned.
- Nitrite [extracellular] + H+ [extracellular] <-> H+ [cytosol] + Nitrite [cytosol]. Nitrite Transport In Via Proton Symport, Reversible, no gene assigned.
- Oxaloacetate [extracellular] + H+ [extracellular] + Citrate [extracellular] <-> Oxaloacetate [cytosol] + H+ [cytosol] + Citrate [cytosol]. JM_Cre_733, no gene assigned.
- L-Glutamate [extracellular] + L-Proline [extracellular] <-> L-Glutamate [cytosol] + L-Proline [cytosol]. -, no gene assigned.
- Ubiquinol-8 [extracellular] + Trithionate [extracellular] <-> Sulfite [cytosol] + H2S2O3 [cytosol] + Ubiquinone-8 [cytosol]. Trithionate Reductase, no gene assigned.
- 2 NADPH [cytosol] + O2 [cytosol] + 14 H+ [cytosol] -> 2 H2O [extracellular] + 2 NADP [cytosol] + 12 H+ [extracellular]. Light_rxn_1, no gene assigned.
- H+ [extracellular] + Nitrite [extracellular] + 3 Ubiquinol-8 [extracellular] -> 2 H2O [cytosol] + NH3 [cytosol] + 3 Ubiquinone-8 [cytosol]. Nitrite reductase (Ubiquinol-8), no gene assigned.
- 2 H+ [extracellular] + 2 L-Histidine [extracellular] <-> 2 H+ [cytosol] + 2 L-Histidine [cytosol]. Cotransport of L-histidine and H+, no gene assigned.
- Adenosine [extracellular] <-> Adenosine [cytosol]. adenosine transport via diffusion (extracellular to periplasm), no gene assigned.
- 2 L-Phenylalanine [extracellular] + 2 H+ [extracellular] <-> 2 L-Phenylalanine [cytosol] + 2 H+ [cytosol]. Cotransport of L-phenylalanine and H+, no gene assigned.
- 2 L-Alanine [extracellular] + 2 H+ [extracellular] <-> 2 L-Alanine [cytosol] + 2 H+ [cytosol]. Cotransport of L-alanine and H+, no gene assigned.
- H+ [extracellular] + Riboflavin [extracellular] <-> H+ [cytosol] + Riboflavin [cytosol]. Riboflavin Transport In Via Proton Symport, no gene assigned.
- 2 L-Methionine [extracellular] + 2 H+ [extracellular] <-> 2 L-Methionine [cytosol] + 2 H+ [cytosol]. Cotransport of L-methionine and H+, no gene assigned.
- H+ [extracellular] + L-Threonine [extracellular] <-> H+ [cytosol] + L-Threonine [cytosol]. Trans-Rxnbwi-115637.Ce.Maizeexp.Thr_Thr, no gene assigned.
- L-Arginine [extracellular] + L-Glutamine [extracellular] <-> L-Arginine [cytosol] + L-Glutamine [cytosol]. sodium independent glutamine/arginine exchange, no gene assigned.
- H2O [extracellular] + ATP [cytosol] + L-Asparagine [extracellular] -> ADP [cytosol] + Phosphate [cytosol] + H+ [cytosol] + L-Asparagine [cytosol]. L-asparagine transport via ABC system (periplasm) (EC 3.6.3.21), no gene assigned.
- L-Lysine [extracellular] + H+ [extracellular] <-> L-Lysine [cytosol] + H+ [cytosol]. L-Lysine Transport Out Via Proton Antiport Reversible, no gene assigned.
- L-Isoleucine [extracellular] + Na+ [extracellular] <-> L-Isoleucine [cytosol] + Na+ [cytosol]. L-Isoleucine Transport In Via Sodium Symport, no gene assigned.
- L-Aspartate [extracellular] + H+ [extracellular] <-> L-Aspartate [cytosol] + H+ [cytosol]. Trans-Rxnbwi-115637.Ce.Maizeexp.L-Aspartate_L-Aspartate, no gene assigned.
- 2 L-Serine [extracellular] + 2 H+ [extracellular] <-> 2 L-Serine [cytosol] + 2 H+ [cytosol]. Cotransport of L-serine and H+, no gene assigned.
- D-Glucose [extracellular] + Phosphoenolpyruvate [cytosol] -> Pyruvate [cytosol] + D-glucose-6-phosphate [cytosol]. D-Glucose Transport Via Pep:Pyr Pts, no gene assigned.
- 2 Glycine [extracellular] + 2 H+ [extracellular] <-> 2 Glycine [cytosol] + 2 H+ [cytosol]. Cotransport of L-glycine and H+, no gene assigned.